2-aminophenol degradation in an organism or community that the file does not name
Subsystem of Andres (Talon-Jost/SynCom), a genome-scale metabolic model of an organism or community that the file does not name. It holds 6 reactions and 20 genes.

1. 2-Aminomuconate semialdehyde:NAD+ 6-oxidoreductase (rxn02744_c0), EC 1.2.1.32
   H2O + NAD + 2-Aminomuconate semialdehyde <-> 3 H+ + NADH + o-Aminomuconate  (cytosol)
   Genes: gnl_DSMZ_unitig_0_quiver_consensus_1266793_1265372 or gnl_DSMZ_unitig_0_quiver_consensus_1271596_1270181 or gnl_DSMZ_unitig_0_quiver_consensus_2336076_2337554 or gnl_DSMZ_unitig_0_quiver_consensus_240754_242169 or gnl_DSMZ_unitig_0_quiver_consensus_2675802_2677316 or gnl_DSMZ_unitig_0_quiver_consensus_3129301_3130752 or gnl_DSMZ_unitig_0_quiver_consensus_3474543_3475964 or gnl_DSMZ_unitig_0_quiver_consensus_3929091_3930542 or gnl_DSMZ_unitig_0_quiver_consensus_398703_397282 or gnl_DSMZ_unitig_0_quiver_consensus_4062040_4060589 or gnl_DSMZ_unitig_0_quiver_consensus_4098407_4096932 or gnl_DSMZ_unitig_0_quiver_consensus_4192404_4190944 or gnl_DSMZ_unitig_0_quiver_consensus_4339104_4340543 or gnl_DSMZ_unitig_0_quiver_consensus_5575875_5574460 or gnl_DSMZ_unitig_0_quiver_consensus_5932829_5931387 or gnl_DSMZ_unitig_0_quiver_consensus_6231957_6233459 or gnl_DSMZ_unitig_0_quiver_consensus_6529508_6530965 or gnl_DSMZ_unitig_0_quiver_consensus_6859512_6858040

2. 2-aminomuconate aminohydrolase (rxn02743_c0), EC 3.5.99.5
   H2O + H+ + o-Aminomuconate -> NH3 + 4-Oxalocrotonate  (cytosol)
   Genes: gnl_DSMZ_unitig_0_quiver_consensus_4344162_4344581

3. 4-Oxalocrotonate carboxy-lyase (rxn01894_c0), EC 4.1.1.77
   H+ + 4-Oxalocrotonate -> CO2 + Oxopent-4-enoate  (cytosol)
   Genes: gnl_DSMZ_unitig_0_quiver_consensus_4343371_4344039

4. 2-hydroxy-5-methyl-cis,cis-muconic semialdehyde:NAD+ 6-oxidoreductase (rxn03654_c0), EC 1.2.1.32
   H2O + NAD + 2-Hydroxy-5-methyl-cis,cis-muconic semialdehyde <-> 2 H+ + NADH + 2-Hydroxy-5-methyl-cis,cis-muconate  (cytosol)
   Genes: gnl_DSMZ_unitig_0_quiver_consensus_1266793_1265372 or gnl_DSMZ_unitig_0_quiver_consensus_1271596_1270181 or gnl_DSMZ_unitig_0_quiver_consensus_2336076_2337554 or gnl_DSMZ_unitig_0_quiver_consensus_240754_242169 or gnl_DSMZ_unitig_0_quiver_consensus_2675802_2677316 or gnl_DSMZ_unitig_0_quiver_consensus_3129301_3130752 or gnl_DSMZ_unitig_0_quiver_consensus_3474543_3475964 or gnl_DSMZ_unitig_0_quiver_consensus_3929091_3930542 or gnl_DSMZ_unitig_0_quiver_consensus_398703_397282 or gnl_DSMZ_unitig_0_quiver_consensus_4062040_4060589 or gnl_DSMZ_unitig_0_quiver_consensus_4098407_4096932 or gnl_DSMZ_unitig_0_quiver_consensus_4192404_4190944 or gnl_DSMZ_unitig_0_quiver_consensus_4339104_4340543 or gnl_DSMZ_unitig_0_quiver_consensus_5575875_5574460 or gnl_DSMZ_unitig_0_quiver_consensus_5932829_5931387 or gnl_DSMZ_unitig_0_quiver_consensus_6231957_6233459 or gnl_DSMZ_unitig_0_quiver_consensus_6529508_6530965 or gnl_DSMZ_unitig_0_quiver_consensus_6859512_6858040

5. 2-Oxo-5-methyl-cis-muconate carboxy-lyase (rxn03675_c0), EC 4.1.1.77
   H+ + 2-Oxo-5-methyl-cis-muconate -> CO2 + 2-Hydroxy-cis-hex-2,4-dienoate  (cytosol)
   Genes: gnl_DSMZ_unitig_0_quiver_consensus_4343371_4344039

6. 4-oxalocrotonate carboxy-lyase (rxn18926_c0), EC 4.1.1.77
   H+ + (2Z)-5-oxohex-2-enedioate -> CO2 + 2-keto-4-pentenoate  (cytosol)
   Genes: gnl_DSMZ_unitig_0_quiver_consensus_4343371_4344039